One subsystem of buteonis_protein (tomstoten/bionetwork_project), a genome-scale metabolic model of an organism or community that the file does not name: 6 reactions and 3 genes.
The model file names no subsystems; reactions are grouped by the subsystem or pathway that their identifiers have in BiGG, VMH, KEGG or MetaCyc, so a group may be only a fragment of its pathway.
Gene identifiers with a prefix, such as lagg:B0E33_10030, appear to be sequence matches in KEGG and can belong to other species.

reaction | equation | compartment | EC | gene rule | PMID
4-Guanidinobutanamide amidohydrolase | 4-Guanidinobutanamide + H2O => 4-Guanidinobutanoate + NH3 | cytosol | 3.5.1.4 | lagg:B0E33_10030 | -
rxn05776 | L-Proline => H2O | cytosol | 3.4.11.5 | mgly:NCTC10194_00250 | -
N4-Acetylaminobutanal:NAD+ oxidoreductase | N4-Acetylaminobutanal + H2O + NAD <=> 4-Acetamidobutanoate + NADH + 2 H+ | cytosol | 1.2.1.3 | mclo:DK849_02335 | -
4-Aminobutyraldehyde:NAD+ oxidoreductase | 4-Aminobutanal + H2O + NADP <=> GABA + NADPH + 2 H+ | cytosol | 1.2.1.3 | mclo:DK849_02335 | -
1-pyrroline dehydrogenase | H2O + NAD + 4-Aminobutanal <=> NADH + 2 H+ + GABA | cytosol | 1.2.1.-, 1.2.1.19, 1.2.1.3 | mclo:DK849_02335 | -
L-Arginine amidinohydrolase | L-Arginine + H2O <=> Ornithine + Urea | cytosol | 3.5.3.1 | - | -

Genes: lagg:B0E33_10030, mgly:NCTC10194_00250, mclo:DK849_02335

Subsystem: Arginine and proline metabolism